One subsystem of Path2Models BMID000000140390, a genome-scale metabolic model of Lactobacillus kefiranofaciens (strain ZW3): 2 reactions and 1 gene.
The model assigns no subsystems; reactions are grouped by the KEGG pathway of their KEGG reaction, so a group may be only a fragment of its pathway. Arrows are two-way because the pipeline did not curate directions.

1. 1-hydroxymethylnaphthalene:NAD+ oxidoreductase, EC 1.1.1.1
   H(+) + NADH(2-) + 1-naphthaldehyde ⇌ (1-naphthyl)methanol + NAD(+)  (intracellular)
   Genes: WANG_1197

2. (2-naphthyl)methanol:NAD+ oxidoreductase, EC 1.1.1.1, 1.1.1.90
   H(+) + NADH(2-) + 2-naphthaldehyde ⇌ (2-naphthyl)methanol + NAD(+)  (intracellular)
   Genes: WANG_1197

Subsystem: Naphthalene degradation